Exchange and demand reactions in Chlamydia pneumoniae AR39
Subsystem of Chlamydophila_pneumoniae_AR39_SEED_model (yw595/SEED), a genome-scale metabolic model of Chlamydia pneumoniae AR39. It holds 76 reactions.

Boundary reactions, extracellular, both ways: L-Methionine S-oxide; Urea; Uridine; Thiamin; Na+_Na; met-L-ala-L; Sorbitol; L-Isoleucine; CoA; Maltose; Ca2+; H2O; ala-L-glu-L; D-Glucose; gly-asp-L; Gly-Cys; GLUM; gly-pro-L; L-Methionine; Sulfate; D-Fructose; L-Glutamate; Gly-Phe; Sucrose; Ornithine; L-Valine; Phosphate; Gly-Tyr; 2-Oxoglutarate; L-Tryptophan; Dulcose; D-Methionine; Fe2+; Mn2+; Gly-Met; Mg_Mg; Guanosine; D-Mannose; ala-L-Thr-L; D-Mannitol; H+; Zn2+; Gly-Leu; Co2+; Gly-Gln; L-Leucine; Ala-Leu; Nicotinamide ribonucleotide; O2; Cu2+; Glycine; Cd2+; L-Arginine; Hg2+; CO2; L-alanylglycine; K+; L-methionine R-oxide; Ala-His; Spermidine; Cl-; ala-L-asp-L; Adenosine; gly-glu-L; TRHL; L-Malate; gly-asn-L; fe3; N-Acetyl-D-glucosamine; Folate; L-Glutamine; Pb; N-Acetyl-D-mannosamine; Cys-Gly; Ala-Gln.

Boundary reactions, cytosol, both ways: Biomass.